Chloroalkane and chloroalkene degradation - Saccharolobus islandicus L.S.2.15
KEGG pathway sis00625
Organism: Saccharolobus islandicus L.S.2.15 (Prokaryotes > Archaea > Thermoproteota > Saccharolobus)
The steps and any description are KEGG's general ones. This genome's genes are matched to them by orthology.
Class: Metabolism > Xenobiotics biodegradation and metabolism

Reactions
  Chloroacetic acid => Glycolate. Chloroacetic acid + H2O <=> Glycolate + Hydrochloric acid (R05287, EC 3.8.1.2). Catalysed by 2-haloacid dehalogenase: LS215_1169.
  trans-3-Chloro-2-propene-1-ol => trans-3-Chloroallyl aldehyde. trans-3-Chloro-2-propene-1-ol + NAD+ <=> trans-3-Chloroallyl aldehyde + NADH + H+ (R05233, EC 1.1.1.1). Catalysed by alcohol dehydrogenase, propanol-preferring: LS215_0320, LS215_0432, LS215_0750.
  cis-3-Chloro-2-propene-1-ol => cis-3-Chloroallyl aldehyde. cis-3-Chloro-2-propene-1-ol + NAD+ <=> cis-3-Chloroallyl aldehyde + NADH + H+ (R05234, EC 1.1.1.1). Catalysed by alcohol dehydrogenase, propanol-preferring: LS215_0320, LS215_0432, LS215_0750.
